Cofactor and Prosthetic Group Biosynthesis in an organism or community that the file does not name
Subsystem of SRR9206505.asm1 (Gibbons-Lab/2021_microbiome_course_data), a genome-scale metabolic model of an organism or community that the file does not name. It holds 129 reactions and 107 genes.
The model file names no subsystems; reactions are grouped by the subsystem or pathway that their identifiers have in BiGG, VMH, KEGG or MetaCyc, so a group may be only a fragment of its pathway.

1. 4-amino-4-deoxychorismate synthase, EC 2.6.1.85
   Chorismate + L-Glutamine -> 4-amino-4-deoxychorismate + L-Glutamate  (cytosol)
   Genes: k141_61_176 or k141_8_86 or k141_8_87 or (k141_61_176 and k141_8_86) or (k141_8_86 and k141_8_87)

2. 4-aminobenzoate synthase, EC 4.1.3.38
   4-amino-4-deoxychorismate -> 4-Aminobenzoate + H+ + Pyruvate  (cytosol)
   Genes: k141_17_91 or k141_61_175 or k141_61_176 or k141_8_86

3. Dihydropteroate synthase, EC 2.5.1.15
   4-Aminobenzoate + 6-hydroxymethyl-dihydropterin pyrophosphate -> Dihydropteroate + Diphosphate  (cytosol)
   Genes: k141_31_295

4. Dihydrofolate synthase, EC 6.3.2.12, 6.3.2.17
   ATP + Dihydropteroate + L-Glutamate -> ADP + 7,8-Dihydrofolate + H+ + Phosphate  (cytosol)
   Genes: k141_18_35

5. Dihydrofolate reductase, EC 1.5.1.3
   7,8-Dihydrofolate + H+ + NADPH <-> NADP+ + 5,6,7,8-Tetrahydrofolate  (cytosol)
   Genes: k141_16_105 or k141_16_106 or k141_31_434

6. 1-deoxy-D-xylulose 5-phosphate synthase, EC 2.2.1.7
   Glyceraldehyde 3-phosphate + H+ + Pyruvate -> CO2 + 1-deoxy-D-xylulose 5-phosphate  (cytosol)
   Genes: k141_32_50 or k141_72_74

7. 1-deoxy-D-xylulose reductoisomerase, EC 1.1.1.267
   1-deoxy-D-xylulose 5-phosphate + H+ + NADPH -> 2-C-methyl-D-erythritol 4-phosphate + NADP+  (cytosol)
   Genes: k141_16_19

8. 2-C-methyl-D-erythritol 4-phosphate cytidylyltransferase, EC 2.7.7.60
   2-C-methyl-D-erythritol 4-phosphate + CTP + H+ -> 4-(cytidine 5'-diphospho)-2-C-methyl-D-erythritol + Diphosphate  (cytosol)
   Genes: k141_72_241 or k141_72_277

9. 4-(cytidine 5'-diphospho)-2-C-methyl-D-erythritol kinase, EC 2.7.1.148
   4-(cytidine 5'-diphospho)-2-C-methyl-D-erythritol + ATP -> 2-phospho-4-(cytidine 5'-diphospho)-2-C-methyl-D-erythritol + ADP + H+  (cytosol)
   Genes: k141_8_234

10. 2-C-methyl-D-erythritol 2,4-cyclodiphosphate synthase, EC 4.6.1.12
   2-phospho-4-(cytidine 5'-diphospho)-2-C-methyl-D-erythritol -> 2-C-methyl-D-erythritol 2,4-cyclodiphosphate + CMP  (cytosol)
   Genes: k141_72_277

11. 2C-methyl-D-erythritol 2,4 cyclodiphosphate dehydratase
   2-C-methyl-D-erythritol 2,4-cyclodiphosphate + NADH -> 1-hydroxy-2-methyl-2-(E)-butenyl 4-diphosphate + H2O + NAD+  (cytosol)
   Genes: k141_66_78

12. 1-hydroxy-2-methyl-2-(E)-butenyl 4-diphosphate reductase (dmpp), EC 1.17.1.2
   1-hydroxy-2-methyl-2-(E)-butenyl 4-diphosphate + H+ + NADH -> Dimethylallyl diphosphate + H2O + NAD+  (cytosol)
   Genes: k141_41_32

13. Dimethylallyltranstransferase, EC 2.5.1.1
   Dimethylallyl diphosphate + Isopentenyl diphosphate -> Geranyl diphosphate + Diphosphate  (cytosol)
   Genes: k141_16_124 or k141_66_289

14. Geranyltranstransferase, EC 2.5.1.10
   Geranyl diphosphate + Isopentenyl diphosphate -> Farnesyl diphosphate + Diphosphate  (cytosol)
   Genes: k141_16_124 or k141_31_372 or k141_66_289

15. Octaprenyl pyrophosphate synthase, EC 2.5.1.90
   Farnesyl diphosphate + 5 Isopentenyl diphosphate -> All-trans-Octaprenyl diphosphate + 5 Diphosphate  (cytosol)
   Genes: k141_66_289

16. 1,4-dihydroxy-2-naphthoate octaprenyltransferase, EC 2.5.1.74
   1,4-Dihydroxy-2-naphthoate + H+ + All-trans-Octaprenyl diphosphate -> 2-Demethylmenaquinol 8 + CO2 + Diphosphate  (cytosol)
   Genes: k141_16_9

17. S-adenosylmethione:2-demthylmenaquinole methyltransferase (menaquinone 8), EC 2.1.1.163
   2-Demethylmenaquinol 8 + S-Adenosyl-L-methionine -> S-Adenosyl-L-homocysteine + H+ + Menaquinol 8  (cytosol)
   Genes: k141_25_69

18. Undecaprenyl diphosphate synthase, EC 2.5.1.31
   Farnesyl diphosphate + 8 Isopentenyl diphosphate + H+ -> 8 Diphosphate + Undecaprenyl diphosphate  (cytosol)
   Genes: k141_31_372 or (k141_31_372 and k141_66_289)

19. 1-hydroxy-2-methyl-2-(E)-butenyl 4-diphosphate reductase (ipdp), EC 1.17.1.2
   1-hydroxy-2-methyl-2-(E)-butenyl 4-diphosphate + H+ + NADH -> H2O + Isopentenyl diphosphate + NAD+  (cytosol)
   Genes: k141_41_32

20. Pyridoxine 5'-phosphate synthase
   1-deoxy-D-xylulose 5-phosphate + NAD+ + O-Phospho-4-hydroxy-L-threonine -> CO2 + 2 H2O + H+ + NADH + Pyridoxine 5'-phosphate + Phosphate  (cytosol)
   Genes: k141_72_246 or (k141_41_69 and k141_72_246)

21. Pyridoxine 5'-phosphate oxidase, EC 1.4.3.5
   O2 + Pyridoxine 5'-phosphate -> Hydrogen peroxide + Pyridoxal 5'-phosphate  (cytosol)
   Genes: k141_73_159

22. D-alanine transaminase
   D-Alanine + Pyridoxal 5'-phosphate -> Pyridoxamine 5'-phosphate + Pyruvate  (cytosol)
   Genes: k141_8_346

23. Pyridoxamine 5'-phosphate oxidase, EC 1.4.3.5
   H2O + O2 + Pyridoxamine 5'-phosphate -> Hydrogen peroxide + Ammonium + Pyridoxal 5'-phosphate  (cytosol)
   Genes: k141_73_159

24. Alanine transaminase
   L-Alanine + Pyridoxal 5'-phosphate -> Pyridoxamine 5'-phosphate + Pyruvate  (cytosol)
   Genes: k141_8_346

25. Pyridoxal 5-phosphate phosphatase, EC 3.1.3.74
   H2O + Pyridoxal 5'-phosphate -> Phosphate + Pyridoxal  (cytosol)
   Genes: k141_26_36

26. Pyridoxine 5-phosphate phosphatase, EC 3.1.3.74
   H2O + Pyridoxine 5'-phosphate -> Phosphate + Pyridoxine  (cytosol)
   Genes: k141_26_36

27. Pyridoxine kinase, EC 2.7.1.35
   ATP + Pyridoxine -> ADP + H+ + Pyridoxine 5'-phosphate  (cytosol)
   Genes: k141_23_83

28. Thiazole phosphate synthesis
   ATP + L-Cysteine + 1-deoxy-D-xylulose 5-phosphate + L-Tyrosine -> 4-Hydroxy-benzyl alcohol + 4-Methyl-5-(2-phosphoethyl)-thiazole + L-Alanine + AMP + CO2 + H2O + H+ + Diphosphate  (cytosol)
   Genes: k141_28_21 or k141_31_71 or k141_8_259 or k141_8_262 or (k141_31_71 and k141_8_259) or (k141_8_259 and k141_8_260 and k141_8_262) or (k141_8_259 and k141_8_260 and k141_8_262 and k141_8_264)

29. Thiamine-phosphate diphosphorylase, EC 2.5.1.3
   2-Methyl-4-amino-5-hydroxymethylpyrimidine diphosphate + 4-Methyl-5-(2-phosphoethyl)-thiazole + H+ -> Diphosphate + Thiamin monophosphate  (cytosol)
   Genes: k141_61_149 or k141_8_263

30. Thiamine-phosphate kinase, EC 2.7.4.16
   ATP + Thiamin monophosphate -> ADP + Thiamine diphosphate  (cytosol)
   Genes: k141_52_73

31. 2-oxoglutarate decarboxylase, EC 4.1.1.71
   2-Oxoglutarate + H+ + Thiamine diphosphate -> CO2 + Succinate semialdehyde-thiamin diphosphate anion  (cytosol)
   Genes: k141_26_38

32. 2-succinyl-6-hydroxy-2,4-cyclohexadiene 1-carboxylate synthase
   Isochorismate + Succinate semialdehyde-thiamin diphosphate anion -> 2-Succinyl-6-hydroxy-2,4-cyclohexadiene-1-carboxylate + Pyruvate + Thiamine diphosphate  (cytosol)
   Genes: k141_26_38

33. O-succinylbenzoate-CoA synthase, EC 4.2.1.113
   2-Succinyl-6-hydroxy-2,4-cyclohexadiene-1-carboxylate -> H2O + O-Succinylbenzoate  (cytosol)

34. O-succinylbenzoate-CoA ligase, EC 6.2.1.26
   ATP + CoA + O-Succinylbenzoate -> AMP + Diphosphate + O-Succinylbenzoyl-CoA  (cytosol)
   Genes: k141_58_367

35. 1,4-dihydroxy-2-napthoyl-CoA synthase
   H+ + O-Succinylbenzoyl-CoA -> 1,4-dihydroxy-2-napthoyl-CoA + H2O  (cytosol)
   Genes: k141_26_39

36. 1,4-dihydroxy-2-napthoyl-CoA thioesterase
   1,4-dihydroxy-2-napthoyl-CoA + H2O -> CoA + 1,4-Dihydroxy-2-naphthoate + H+  (cytosol)
   Genes: k141_26_36

37. Naphthoate synthase, EC 4.1.3.36
   O-Succinylbenzoyl-CoA -> CoA + 1,4-Dihydroxy-2-naphthoate  (cytosol)
   Genes: k141_26_39

38. Thiamin pyrophosphatase, EC 3.6.1.-, 3.6.1.15
   H2O + Thiamine diphosphate -> H+ + Phosphate + Thiamin monophosphate  (cytosol)
   Genes: k141_66_150

39. 8-amino-7-oxononanoate synthase, EC 2.3.1.47
   L-Alanine + H+ + Pimeloyl-CoA <-> 8-Amino-7-oxononanoate + CO2 + CoA  (cytosol)
   Genes: k141_32_15 or k141_32_98 or k141_61_30

40. Adenosylmethionine-8-amino-7-oxononanoate transaminase, EC 2.6.1.62
   8-Amino-7-oxononanoate + S-Adenosyl-L-methionine <-> S-Adenosyl-4-methylthio-2-oxobutanoate + 7,8-Diaminononanoate  (cytosol)
   Genes: k141_32_97

41. Dethiobiotin synthase, EC 6.3.3.3
   ATP + CO2 + 7,8-Diaminononanoate -> ADP + Dethiobiotin + 3 H+ + Phosphate  (cytosol)
   Genes: k141_32_101

42. Biotin synthase (ala-L producing)
   L-Cysteine + Dethiobiotin <-> L-Alanine + Biotin + 2 H+  (cytosol)
   Genes: k141_32_97

43. Biotin synthase, EC 2.8.1.6
   Dethiobiotin + 2 Sulfur <-> Biotin + Hydrogen sulfide  (cytosol)
   Genes: k141_28_22 or k141_32_97

44. Biotin synthase, EC 2.8.1.6
   S-Adenosyl-L-methionine + Dethiobiotin + Sulfur -> Biotin + 5'-Deoxyadenosine + H+ + L-Methionine  (cytosol)
   Genes: k141_32_97

45. 5'-deoxyadenosine nuclosidase
   5'-Deoxyadenosine + H2O -> 5'-deoxyribose + Adenine  (cytosol)

46. DTBTST
   2 S-Adenosyl-L-methionine + Dethiobiotin + Sulfur -> Biotin + 2 5'-Deoxyadenosine + 2 L-Methionine  (cytosol)
   Genes: k141_32_97

47. Glutamyl-tRNA synthetase, EC 6.1.1.17, 6.1.1.24
   ATP + L-Glutamate + TRNA (Glu) -> AMP + L-Glutamyl-tRNA(Glu) + Diphosphate  (cytosol)
   Genes: k141_18_45 or k141_7_10

48. Glutamyl-tRNA reductase, EC 1.2.1.70
   L-Glutamyl-tRNA(Glu) + H+ + NADPH -> L-Glutamate 1-semialdehyde + NADP+ + TRNA (Glu)  (cytosol)

49. Glutamate-1-semialdehyde aminotransferase, EC 5.4.3.8
   L-Glutamate 1-semialdehyde <-> 5-Amino-4-oxopentanoate  (cytosol)

50. Porphobilinogen synthase, EC 4.2.1.24
   2 5-Amino-4-oxopentanoate -> 2 H2O + H+ + Porphobilinogen  (cytosol)

51. O-Phospho-4-hydroxy-L-threonine:2-oxoglutarate aminotransferase, EC 2.6.1.52
   L-Glutamate + 2-Oxo-3-hydroxy-4-phosphobutanoate <-> 2-Oxoglutarate + O-Phospho-4-hydroxy-L-threonine  (cytosol)
   Genes: k141_9_87

52. 2-succinyl-5-enolpyruvyl-6-hydroxy-3-cyclohexene-1-carboxylate synthase, EC 2.2.1.9
   2-Oxoglutarate + H+ + Isochorismate -> 2-succinyl-5-enolpyruvyl-6-hydroxy-3-cyclohexene-1-carboxylate + CO2  (cytosol)
   Genes: k141_26_38

53. 2-succinyl-6-hydroxy-2,4-cyclohexadiene 1-carboxylate synthase, EC 4.2.99.20
   2-succinyl-5-enolpyruvyl-6-hydroxy-3-cyclohexene-1-carboxylate -> 2-Succinyl-6-hydroxy-2,4-cyclohexadiene-1-carboxylate + Pyruvate  (cytosol)
   Genes: k141_26_38

54. 4-Hydroxy-L-threonine synthase, EC 4.2.3.1
   H2O + O-Phospho-4-hydroxy-L-threonine -> 4-Hydroxy-L-threonine + Phosphate  (cytosol)
   Genes: k141_65_8

55. 4-Hydroxy-L-threonine kinase, EC 2.7.1
   4-Hydroxy-L-threonine + ATP -> ADP + H+ + O-Phospho-4-hydroxy-L-threonine  (cytosol)

56. Adenosyl cobinamide kinase, EC 2.7.1.156
   Adenosyl cobinamide + ATP -> Adenosyl cobinamide phosphate + ADP + H+  (cytosol)
   Genes: k141_16_171

57. 4-amino-2-methyl-5-phosphomethylpyrimidine synthetase
   5-amino-1-(5-phospho-D-ribosyl)imidazole + H2O + NAD+ -> 4-Amino-2-methyl-5-phosphomethylpyrimidine + 2 Formate + 3 H+ + NADH  (cytosol)
   Genes: k141_8_261

58. Phosphomethylpyrimidine kinase, EC 2.7.4.7
   4-Amino-2-methyl-5-phosphomethylpyrimidine + ATP -> 2-Methyl-4-amino-5-hydroxymethylpyrimidine diphosphate + ADP  (cytosol)
   Genes: k141_23_83 or k141_61_149

59. Aspartate 1-decarboxylase, EC 4.1.1.11, 4.1.1.15
   L-Aspartate + H+ -> Beta-Alanine + CO2  (cytosol)
   Genes: k141_25_16 or k141_2_2

60. Pantothenate synthase, EC 6.3.2.1
   Beta-Alanine + ATP + (R)-Pantoate -> AMP + H+ + (R)-Pantothenate + Diphosphate  (cytosol)
   Genes: k141_25_17

61. Pantothenate kinase, EC 2.7.1.33
   ATP + (R)-Pantothenate -> D-4'-Phosphopantothenate + ADP + H+  (cytosol)

62. Phosphopantothenate-cysteine ligase, EC 6.3.2.5
   D-4'-Phosphopantothenate + CTP + L-Cysteine -> N-((R)-4-Phosphopantothenoyl)-L-cysteine + CMP + H+ + Diphosphate  (cytosol)
   Genes: k141_32_6

63. Phosphopantothenoylcysteine decarboxylase, EC 4.1.1.36
   N-((R)-4-Phosphopantothenoyl)-L-cysteine + H+ -> CO2 + Pantetheine 4'-phosphate  (cytosol)
   Genes: k141_32_6

64. Pantetheine-phosphate adenylyltransferase, EC 2.7.7.3
   ATP + H+ + Pantetheine 4'-phosphate -> Dephospho-CoA + Diphosphate  (cytosol)
   Genes: k141_58_159

65. Dephospho-CoA kinase, EC 2.7.1.24
   ATP + Dephospho-CoA -> ADP + CoA + H+  (cytosol)
   Genes: k141_40_88

66. L-aspartate oxidase
   L-Aspartate + Ubiquinone-8 -> H+ + Iminoaspartate + Ubiquinol-8  (cytosol)
   Genes: k141_66_200

67. Quinolinate synthase, EC 2.5.1.72
   Dihydroxyacetone phosphate + Iminoaspartate -> 2 H2O + Phosphate + Quinolinate  (cytosol)
   Genes: k141_66_162

68. Nicotinate-nucleotide diphosphorylase (carboxylating), EC 2.4.2.19
   2 H+ + 5-Phospho-alpha-D-ribose 1-diphosphate + Quinolinate -> CO2 + Nicotinate D-ribonucleotide + Diphosphate  (cytosol)
   Genes: k141_58_14

69. L-aspartate oxidase
   L-Aspartate + Menaquinone 8 -> H+ + Iminoaspartate + Menaquinol 8  (cytosol)
   Genes: k141_66_200

70. L-aspartate oxidase, EC 1.5.99
   L-Aspartate + Fumarate -> H+ + Iminoaspartate + Succinate  (cytosol)
   Genes: k141_66_200

71. L-aspartate oxidase, EC 1.4.3.16
   L-Aspartate + O2 -> Hydrogen peroxide + H+ + Iminoaspartate  (cytosol)
   Genes: k141_66_200

72. 6-carboxyhexanoate-CoA ligase, EC 6.2.1.14
   ATP + CoA + Pimelate -> AMP + Pimeloyl-CoA + Diphosphate  (cytosol)

73. 3,4-Dihydroxy-2-butanone-4-phosphate synthase, EC 4.1.99.12
   D-Ribulose 5-phosphate -> 3,4-dihydroxy-2-butanone 4-phosphate + Formate  (cytosol)
   Genes: k141_44_7

74. Riboflavin synthase, EC 2.5.1.78, 2.5.1.9
   4-(1-D-Ribitylamino)-5-aminouracil + 3,4-dihydroxy-2-butanone 4-phosphate -> 6,7-Dimethyl-8-(1-D-ribityl)lumazine + 2 H2O + Phosphate  (cytosol)
   Genes: k141_18_51 or k141_25_38 or (k141_18_51 and k141_25_38)

75. Riboflavin synthase, EC 2.5.1.9
   2 6,7-Dimethyl-8-(1-D-ribityl)lumazine -> 4-(1-D-Ribitylamino)-5-aminouracil + Riboflavin C17H20N4O6  (cytosol)
   Genes: k141_18_51 or k141_25_38 or (k141_18_51 and k141_25_38)

76. Riboflavin kinase, EC 2.7.1.26
   ATP + Riboflavin C17H20N4O6 -> ADP + FMN C17H19N4O9P + H+  (cytosol)
   Genes: k141_66_93

77. FMN adenylyltransferase, EC 2.7.7.2
   ATP + FMN C17H19N4O9P + H+ -> FAD + Diphosphate  (cytosol)
   Genes: k141_66_93

78. FMN reductase, EC 1.5.1.-, 1.5.1.38, 1.5.1.39
   FMN C17H19N4O9P + H+ + NADPH -> Reduced FMN + NADP+  (cytosol)
   Genes: k141_32_55 or k141_8_71

79. 2 3 dihydroxybenzoylserine hydrolase
   2,3-dihydroxybenzoylserine + H2O -> 2,3-Dihydroxybenzoate + L-Serine  (cytosol)

80. 2,3-dihydro-2,3-dihydroxybenzoate dehydrogenase, EC 1.3.1.28
   2,3-Dihydro-2,3-dihydroxybenzoate + NAD+ <-> 2,3-Dihydroxybenzoate + H+ + NADH  (cytosol)
   Genes: k141_31_434

81. 1-Deoxy-D-xylulose kinase, EC 2.7.1
   ATP + 1-deoxy-D-xylulose -> ADP + 1-deoxy-D-xylulose 5-phosphate + H+  (cytosol)
   Genes: k141_30_9 or k141_61_147

82. Erythrose 4-phosphate dehydrogenase, EC 1.2.1.72
   D-Erythrose 4-phosphate + H2O + NAD+ <-> 4-Phospho-D-erythronate + 2 H+ + NADH  (cytosol)
   Genes: k141_25_28

83. Erythronate 4-phosphate (4per) dehydrogenase, EC 1.1.1.290
   4-Phospho-D-erythronate + NAD+ <-> H+ + NADH + 2-Oxo-3-hydroxy-4-phosphobutanoate  (cytosol)
   Genes: k141_31_13 or k141_58_3

84. GDP diphosphokinase, EC 2.7.6.5
   ATP + GDP -> AMP + H+ + Guanosine 3',5'-bis(diphosphate)  (cytosol)
   Genes: k141_72_146 or k141_8_299

85. Guanosine-3',5'-bis(diphosphate) 3'-diphosphatase, EC 3.1.7.2
   H2O + Guanosine 3',5'-bis(diphosphate) -> GDP + Diphosphate  (cytosol)
   Genes: k141_41_38 or k141_72_146

86. Glutathione oxidoreductase, EC 1.8.1.7
   Oxidized glutathione + H+ + NADPH <-> 2 Reduced glutathione + NADP+  (cytosol)
   Genes: k141_4_57 or k141_66_52

87. Formaldehyde glutathione ligase (spontaneous), EC 4.4.1.22
   Formaldehyde + Reduced glutathione <-> Hydroxymethylglutathione  (cytosol)
   Genes: none (spontaneous)

88. Formaldehyde dehydrogenase, EC 1.1.1.284
   Hydroxymethylglutathione + NAD+ <-> S-Formylglutathione + H+ + NADH  (cytosol)
   Genes: k141_23_20 or k141_31_238

89. S-Formylglutathione hydralase, EC 3.1.2.12
   S-Formylglutathione + H2O -> Formate + Reduced glutathione + H+  (cytosol)
   Genes: k141_54_81

90. Glutathione hydralase (periplasmic), EC 3.4.19.13
   Reduced glutathione + H2O -> Cys Gly + L-Glutamate  (periplasm)

91. GTP cyclohydrolase I, EC 3.5.4.16
   GTP + H2O -> 2-Amino-4-hydroxy-6-(erythro-1,2,3-trihydroxypropyl)dihydropteridine triphosphate + Formate + H+  (cytosol)
   Genes: k141_72_233

92. Dihydroneopterin triphosphate pyrophosphatase, EC 3.6.1.67
   2-Amino-4-hydroxy-6-(erythro-1,2,3-trihydroxypropyl)dihydropteridine triphosphate + H2O -> Dihydroneopterin monophosphate + H+ + Diphosphate  (cytosol)
   Genes: k141_28_11 or k141_58_289 or k141_9_103

93. Dihydroneopterin monophosphate dephosphorylase, EC 3.6.1.-
   Dihydroneopterin monophosphate + H2O -> Dihydroneopterin + Phosphate  (cytosol)
   Genes: k141_28_11 or k141_9_103

94. Dihydroneopterin aldolase reversible, EC 4.1.2.25
   Dihydroneopterin <-> 6-hydroxymethyl dihydropterin + Glycolaldehyde  (cytosol)
   Genes: k141_73_92

95. 6-hydroxymethyl-dihydropterin pyrophosphokinase, EC 2.7.6.3
   6-hydroxymethyl dihydropterin + ATP -> 6-hydroxymethyl-dihydropterin pyrophosphate + AMP + H+  (cytosol)
   Genes: k141_31_295 or k141_66_227

96. GTP cyclohydrolase II (25drapp), EC 3.5.4.25
   GTP + 3 H2O -> 2,5-Diamino-6-(ribosylamino)-4-(3H)-pyrimidinone 5'-phosphate + Formate + 2 H+ + Diphosphate  (cytosol)
   Genes: k141_44_7

97. Diaminohydroxyphosphoribosylaminopryrimidine deaminase (25drapp), EC 3.5.4.26
   2,5-Diamino-6-(ribosylamino)-4-(3H)-pyrimidinone 5'-phosphate + H2O + H+ -> 5-Amino-6-(5'-phosphoribosylamino)uracil + Ammonium  (cytosol)
   Genes: k141_31_374

98. 5-amino-6-(5-phosphoribosylamino)uracil reductase, EC 1.1.1.193
   5-Amino-6-(5'-phosphoribosylamino)uracil + H+ + NADPH -> 5-Amino-6-(5'-phosphoribitylamino)uracil + NADP+  (cytosol)
   Genes: k141_31_374

99. Pyrimidine phosphatase, EC 3.1.3.-, 3.1.3.104
   5-Amino-6-(5'-phosphoribitylamino)uracil + H2O -> 4-(1-D-Ribitylamino)-5-aminouracil + Phosphate  (cytosol)
   Genes: k141_72_27 or (k141_18_51 and k141_25_38)

100. GTP diphosphokinase, EC 2.7.6.5
   ATP + GTP -> AMP + Guanosine 3'-diphosphate 5'-triphosphate + H+  (cytosol)
   Genes: k141_72_146 or k141_8_299

101. Guanosine 3'-diphosphate 5'-triphosphate 3'-diphosphatase, EC 3.1.7.2
   Guanosine 3'-diphosphate 5'-triphosphate + H2O -> GTP + Diphosphate  (cytosol)
   Genes: k141_41_38 or k141_72_146

102. Hydroxyethylthiazole kinase, EC 2.7.1.50
   4-Methyl-5-(2-hydroxyethyl)-thiazole + ATP -> 4-Methyl-5-(2-phosphoethyl)-thiazole + ADP + H+  (cytosol)
   Genes: k141_28_21 or k141_8_263

103. Hydroxymethylpyrimidine kinase (ATP), EC 2.7.1.49
   4-Amino-5-hydroxymethyl-2-methylpyrimidine + ATP -> 4-Amino-2-methyl-5-phosphomethylpyrimidine + ADP + H+  (cytosol)
   Genes: k141_61_149

104. Isochorismate synthase, EC 5.4.4.2
   Chorismate <-> Isochorismate  (cytosol)
   Genes: k141_26_37 or k141_26_38

105. Isochorismatase, EC 3.3.2.1
   H2O + Isochorismate -> 2,3-Dihydro-2,3-dihydroxybenzoate + Pyruvate  (cytosol)

106. Lipoate-ATP adenylate transferase, EC 2.7.7.63, 6.3.1.20
   ATP + Lipoate + H+ -> Lipoyl-AMP + Diphosphate  (cytosol)
   Genes: k141_21_30

107. Lipoyl-adenylate protein ligase
   Lipoyl-AMP -> AMP + Lipoate (protein bound)  (cytosol)
   Genes: k141_21_30

108. 3-methyl-2-oxobutanoate hydroxymethyltransferase, EC 2.1.2.11
   3-Methyl-2-oxobutanoate + H2O + 5,10-Methylenetetrahydrofolate -> 2-Dehydropantoate + 5,6,7,8-Tetrahydrofolate  (cytosol)
   Genes: k141_8_297

109. 2-dehydropantoate 2-reductase, EC 1.1.1.169
   2-Dehydropantoate + H+ + NADPH -> NADP+ + (R)-Pantoate  (cytosol)
   Genes: k141_16_140

110. NAD diphosphatase, EC 3.6.1.22, 3.6.1.9
   H2O + NAD+ -> AMP + 2 H+ + NMN  (cytosol)
   Genes: k141_58_32 or k141_61_5

111. Nicotinamide-nucleotide adenylyltransferase, EC 2.7.7.1, 2.7.7.18
   ATP + H+ + NMN -> NAD+ + Diphosphate  (cytosol)
   Genes: k141_16_11

112. Nicotinamide-nucleotide amidase, EC 3.5.1.42
   H2O + NMN -> Ammonium + Nicotinate D-ribonucleotide  (cytosol)
   Genes: k141_51_84

113. NAD kinase, EC 2.7.1.23
   ATP + NAD+ -> ADP + H+ + NADP+  (cytosol)
   Genes: k141_72_247

114. NAD nucleosidase, EC 3.2.2.5, 3.2.2.6, 3.5.1.-
   H2O + NAD+ -> ADPribose + H+ + Nicotinamide  (cytosol)

115. Nicotinamidase, EC 3.5.1.19
   H2O + Nicotinamide -> Nicotinate + Ammonium  (cytosol)
   Genes: k141_65_42

116. Nicotinic acid mononucleotide pyrophosphorylase, EC 6.3.4.21
   ATP + H2O + Nicotinate + 5-Phospho-alpha-D-ribose 1-diphosphate -> ADP + Nicotinate D-ribonucleotide + Phosphate + Diphosphate  (cytosol)
   Genes: k141_60_10

117. NAD synthase (nh3), EC 6.3.1.5, 6.3.5.1
   ATP + Deamino-NAD+ + Ammonium -> AMP + H+ + NAD+ + Diphosphate  (cytosol)
   Genes: k141_3_33

118. Pyridoxamine kinase, EC 2.7.1.35
   ATP + Pyridoxamine -> ADP + H+ + Pyridoxamine 5'-phosphate  (cytosol)
   Genes: k141_23_83

119. Thiamine kinase, EC 2.7.1.89
   ATP + Thiamin -> ADP + H+ + Thiamin monophosphate  (cytosol)

120. Tyrosine lyase, EC 4.1.99.19
   S-Adenosyl-L-methionine + NADPH + L-Tyrosine -> P-Cresol + 5'-Deoxyadenosine + Dehydroglycine + H+ + L-Methionine + NADP+  (cytosol)
   Genes: k141_8_262

121. Uroporphyrinogen-III synthase, EC 4.2.1.75
   Hydroxymethylbilane -> H2O + Uroporphyrinogen III  (cytosol)

122. Uroporphyrinogen methyltransferase, EC 2.1.1.107
   2 S-Adenosyl-L-methionine + Uroporphyrinogen III -> 2 S-Adenosyl-L-homocysteine + Dihydrosirohydrochlorin + H+  (cytosol)
   Genes: k141_65_64

123. Sirohydrochlorin dehydrogenase (NAD), EC 1.3.1.76
   Dihydrosirohydrochlorin + NAD+ -> H+ + NADH + Sirohydrochlorin  (cytosol)
   Genes: k141_65_64

124. Sirohydrochlorin ferrochelatase, EC 4.99.1.4
   Fe2+ + Sirohydrochlorin -> 3 H+ + Siroheme  (cytosol)
   Genes: k141_65_64

125. Uroporphyrinogen decarboxylase (uroporphyrinogen III), EC 4.1.1.37
   4 H+ + Uroporphyrinogen III -> 4 CO2 + Coproporphyrinogen III  (cytosol)

126. Coproporphyrinogen oxidase (O2 required), EC 1.3.3.3
   Coproporphyrinogen III + 2 H+ + O2 -> 2 CO2 + 2 H2O + Protoporphyrinogen IX  (cytosol)
   Genes: k141_65_156

127. Protoporphyrinogen oxidase (aerobic), EC 1.3.3.4
   1.5 O2 + Protoporphyrinogen IX -> 3 H2O + Protoporphyrin  (cytosol)
   Genes: k141_31_375

128. Ferrochelatase, EC 4.99.1.1
   Fe2+ + Protoporphyrin -> 2 H+ + Protoheme  (cytosol)
   Genes: k141_9_23

129. Oxygen Independent coproporphyrinogen-III oxidase, EC 1.3.98.3, 1.3.99.22
   2 S-Adenosyl-L-methionine + Coproporphyrinogen III -> 2 CO2 + 2 5'-Deoxyadenosine + 2 L-Methionine + Protoporphyrinogen IX  (cytosol)
   Genes: k141_32_39 or k141_65_156